glycolateaerobicNH4 (SBRG/MetPath): Valine, Leucine, and Isoleucine Metabolism
Organism: Escherichia coli str. K-12 substr. MG1655
16 reactions and 15 genes.

reaction | equation | compartment | EC | gene rule | PMID
DHAD1: Dihydroxy-acid dehydratase (2,3-dihydroxy-3-methylbutanoate) | (R)-2,3-Dihydroxy-3-methylbutanoate → 3-Methyl-2-oxobutanoate + H2O | cytosol | 4.2.1.9 | ilvD [b3771] | -
IPPS: 2-isopropylmalate synthase | 3-Methyl-2-oxobutanoate + Acetyl-CoA + H2O → 3-Carboxy-3-hydroxy-4-methylpentanoate + CoA + H+ | cytosol | 2.3.3.13 | leuA [b0074] | -
IPPMIb: 2-isopropylmalate hydratase | 2-Isopropylmaleate + H2O ⇌ 3-Carboxy-3-hydroxy-4-methylpentanoate | cytosol | 4.2.1.33 | leuD [b0071] and leuC [b0072] | -
VALTA: Valine transaminase | 2-Oxoglutarate + L-Valine ⇌ 3-Methyl-2-oxobutanoate + L-Glutamate | cytosol | 2.6.1.42, 2.6.1.6 | ilvE [b3770] | -
VPAMTr: Valine-pyruvate aminotransferase | 3-Methyl-2-oxobutanoate + L-Alanine ⇌ Pyruvate + L-Valine | cytosol | 2.6.1.66 | avtA [b3572] | -
ACHBS: 2-aceto-2-hydroxybutanoate synthase | 2-Oxobutanoate + H+ + Pyruvate → (S)-2-Aceto-2-hydroxybutanoate + CO2 | cytosol | 2.2.1.6 | (ilvN [b3670] and ilvB [b3671]) or (ilvI [b0077] and ilvH [b0078]) | -
KARA2: Ketol-acid reductoisomerase (2-Acetolactate) | (S)-2-Aceto-2-hydroxybutanoate + H+ + NADPH ⇌ (R)-2,3-Dihydroxy-3-methylpentanoate + NADP+ | cytosol | 1.1.1.86 | ilvC [b3774] | -
DHAD2: Dihydroxy-acid dehydratase (2,3-dihydroxy-3-methylpentanoate) | (R)-2,3-Dihydroxy-3-methylpentanoate → (S)-3-Methyl-2-oxopentanoate + H2O | cytosol | 4.2.1.9 | ilvD [b3771] | -
ILETA: Isoleucine transaminase | 2-Oxoglutarate + L-Isoleucine ⇌ (S)-3-Methyl-2-oxopentanoate + L-Glutamate | cytosol | 2.6.1.42 | ilvE [b3770] | -
LEUTAi: Leucine transaminase (irreversible) | 4-Methyl-2-oxopentanoate + L-Glutamate → 2-Oxoglutarate + L-Leucine | cytosol | 2.6.1.42, 2.6.1.6, 2.6.1.67 | ilvE [b3770] or tyrB [b4054] | -
ACLS: Acetolactate synthase | H+ + 2 Pyruvate → (S)-2-Acetolactate + CO2 | cytosol | 2.2.1.6 | (ilvN [b3670] and ilvB [b3671]) or (ilvI [b0077] and ilvH [b0078]) | -
KARA1: Ketol-acid reductoisomerase (2,3-dihydroxy-3-methylbutanoate) | (R)-2,3-Dihydroxy-3-methylbutanoate + NADP+ ⇌ (S)-2-Acetolactate + H+ + NADPH | cytosol | 1.1.1.383, 1.1.1.86 | ilvC [b3774] | -
IPMD: 3-isopropylmalate dehydrogenase | 3-Carboxy-2-hydroxy-4-methylpentanoate + NAD+ → 3-Carboxy-4-methyl-2-oxopentanoate + H+ + NADH | cytosol | 1.1.1.85 | leuB [b0073] | -
OMCDC: 2-Oxo-4-methyl-3-carboxypentanoate decarboxylation | 3-Carboxy-4-methyl-2-oxopentanoate + H+ → 4-Methyl-2-oxopentanoate + CO2 | cytosol | 1.1.1.85 | none (spontaneous) | -
IPPMIa: 3-isopropylmalate dehydratase | 3-Carboxy-2-hydroxy-4-methylpentanoate ⇌ 2-Isopropylmaleate + H2O | cytosol | 4.2.1.33 | leuD [b0071] and leuC [b0072] | -
THRD_L: L-threonine deaminase | L-Threonine → 2-Oxobutanoate + Ammonium | cytosol | 4.3.1.19 | tdcB [b3117] or ilvA [b3772] | -